Cardiolipin Biosynthesis CL(i-13:0/i-15:0/i-24:0/i-20:0) (SMP0058183, PW059108)

Organism: Homo sapiens
Category: Disease

Description:
Cardiolipin (CL) is an important component of the inner mitochondrial membrane where it constitutes about 20% of the total lipid composition. It is essential for the optimal function of numerous enzymes that are involved in mitochondrial energy metabolism. (Wikipedia) Cardiolipin biosynthesis occurs mainly in the mitochondria, but there also exists an alternative synthesis route for CDP-diacylglycerol that takes place in the endoplasmic reticulum. This second route may supplement this pathway. All membrane-localized enzymes are coloured dark green in the image. First, dihydroxyacetone phosphate (or glycerone phosphate) from glycolysis is used by the cytosolic enzyme glycerol-3-phosphate dehydrogenase [NAD(+)] to synthesize sn-glycerol 3-phosphate. Second, the mitochondrial outer membrane enzyme glycerol-3-phosphate acyltransferase esterifies an acyl-group to the sn-1 position of sn-glycerol 3-phosphate to form 1-acyl-sn-glycerol 3-phosphate (lysophosphatidic acid or LPA). Third, the enzyme 1-acyl-sn-glycerol-3-phosphate acyltransferase converts LPA into phosphatidic acid (PA or 1,2-diacyl-sn-glycerol 3-phosphate) by esterifying an acyl-group to the sn-2 position of the glycerol backbone. PA is then transferred to the inner mitochondrial membrane to continue cardiolipin synthesis. Fourth, magnesium-dependent phosphatidate cytidylyltransferase catalyzes the conversion of PA into CDP-diacylglycerol. Fifth, CDP-diacylglycerol--glycerol-3-phosphate 3-phosphatidyltransferase synthesizes phosphatidylglycerophosphate (PGP). Sixth, phosphatidylglycerophosphatase and protein-tyrosine phosphatase dephosphorylates PGP to form phosphatidylglycerol (PG). Last, cardiolipin synthase catalyzes the synthesis of cardiolipin by transferring a phosphatidyl group from a second CDP-diacylglycerol to PG. It requires a divalent metal cation cofactor. Newly synthesized cardiolipins undergo remodeling, a process carried out by the enzyme tafazzin. A mutated tafazzin gene disrupts this post-synthetic remodeling and causes Barth syndrome (BTHS), an X-linked human disease (PMID: 16973164). BTHS patients seem to lack acyl specificity and consequently, many potential cardiolipin species can exist (PMID: 16226238).

Proteins:
Phosphatidate cytidylyltransferase 2 (CDS2, O95674); Cardiolipin synthase (CRLS1, Q9UJA2); CDP-diacylglycerol--glycerol-3-phosphate 3-phosphatidyltransferase, mitochondrial (PGS1, Q32NB8); Glycerol-3-phosphate acyltransferase 1, mitochondrial (GPAM, Q9HCL2); Glycerol-3-phosphate dehydrogenase [NAD(+)], cytoplasmic (GPD1, P21695); Phosphatidylglycerophosphatase and protein-tyrosine phosphatase 1 (PTPMT1, Q8WUK0); 1-acyl-sn-glycerol-3-phosphate acyltransferase epsilon (AGPAT5, Q9NUQ2)

Metabolites:
CDP-DG(i-13:0/i-15:0); CDP-DG(i-24:0/i-20:0); CL(i-13:0/i-15:0/i-24:0/i-20:0); Coenzyme A; Cytidine monophosphate; Cytidine triphosphate; Dihydroxyacetone phosphate; Glycerol 3-phosphate; Hydrogen Ion; Isopentadecanoyl-CoA; Isotridecanoyl-CoA; LPA(i-13:0/0:0); NAD; NADH; PA(i-13:0/i-15:0); PG(i-13:0/i-15:0); PGP(i-13:0/i-15:0); Phosphate; Pyrophosphate; Water

Reactions:
1. NADH + Dihydroxyacetone phosphate + Hydrogen Ion => NAD + Glycerol 3-phosphate; enzyme: Glycerol-3-phosphate dehydrogenase [NAD(+)], cytoplasmic (GPD1)
2. Isotridecanoyl-CoA + Glycerol 3-phosphate => Coenzyme A + LPA(i-13:0/0:0); enzyme: Glycerol-3-phosphate acyltransferase 1, mitochondrial (GPAM)
3. LPA(i-13:0/0:0) + Isopentadecanoyl-CoA => Coenzyme A + PA(i-13:0/i-15:0); enzyme: 1-acyl-sn-glycerol-3-phosphate acyltransferase epsilon (AGPAT5)
4. PA(i-13:0/i-15:0) + Cytidine triphosphate => CDP-DG(i-13:0/i-15:0) + Pyrophosphate; enzyme: Phosphatidate cytidylyltransferase 2 (CDS2); EC 2.7.7.41
5. CDP-DG(i-13:0/i-15:0) + Glycerol 3-phosphate => Cytidine monophosphate + PGP(i-13:0/i-15:0); enzyme: CDP-diacylglycerol--glycerol-3-phosphate 3-phosphatidyltransferase, mitochondrial (PGS1); EC 2.7.8.5
6. Water + PGP(i-13:0/i-15:0) => PG(i-13:0/i-15:0) + Phosphate; enzyme: Phosphatidylglycerophosphatase and protein-tyrosine phosphatase 1 (PTPMT1)
7. PG(i-13:0/i-15:0) + CDP-DG(i-24:0/i-20:0) => CL(i-13:0/i-15:0/i-24:0/i-20:0) + Cytidine monophosphate; enzyme: Cardiolipin synthase (CRLS1)

Linked pathways:
Glycolysis via Dihydroxyacetone phosphate

References:
PMID 16678169, PMID 21173190, PMID 22409430, PMID 18238778, PMID 16460752, PMID 24549054, PMID 7772607, PMID 14702039, PMID 17974005